Path2Models BMID000000141839: Phenylpropanoid biosynthesis
Organism: Escherichia coli O6:K15:H31 (strain 536 / UPEC)
5 reactions and 2 genes.
The model assigns no subsystems; reactions are grouped by the KEGG pathway of their KEGG reaction, so a group may be only a fragment of its pathway. Arrows are two-way because the pipeline did not curate directions.

reaction | equation | compartment | EC | gene rule | PMID
MNXR15520_i: Donor:hydrogen-peroxide oxidoreductase | 4-hydroxycinnamyl alcohol <-> p-hydroxyphenyl lignin | intracellular | 1.11.1.21, 1.11.1.7 | ECP_4156 | -
MNXR15083_i: Donor:hydrogen-peroxide oxidoreductase | coniferol <-> guaiacyl lignin | intracellular | 1.11.1.21, 1.11.1.7 | ECP_4156 | -
MNXR35951_i: Donor:hydrogen-peroxide oxidoreductase | sinapyl alcohol <-> syringal lignin | intracellular | 1.11.1.21, 1.11.1.7 | ECP_4156 | -
MNXR942_i: beta-D-Glucosyl-2-coumarinate glucohydrolase | H2O + cis-beta-D-glucosyl-2-hydroxycinnamate <-> cis-2-coumarate + D-glucopyranose | intracellular | 3.2.1.21 | ECP_2171 | -
MNXR15869_i: R04999 | H2O + coumarin <-> H(+) + cis-2-coumarate | intracellular | - | - | -

Genes: ECP_4156, ECP_2171